# Metabolic pathways - Bacillus sp. RZ2MS9 (part 3 of 3)
KEGG pathway bacr01100
Organism: Bacillus sp. RZ2MS9 (Prokaryotes > Bacteria > Bacilli > Bacillus)
Projected from a reference pathway through KEGG orthologs, so not all of it need apply to this organism.
Only part of this genome's gene assignments is listed here.

## Further reactions
- N8,N'8-Citryl-bis(spermidine) <=> N1-(3,4-Dihydroxybenzoyl)-N8,N'8-citryl-bis(spermidine). N8,N'8-Citryl-bis(spermidine) + 3,4-Dihydroxybenzoyl-[aryl-carrier protein] <=> N1-(3,4-Dihydroxybenzoyl)-N8,N'8-citryl-bis(spermidine) + Aryl-carrier protein (R12600). Catalysed by petrobactin synthase: BHV55_10000.
- N-Citryl-spermidine + 3,4-Dihydroxybenzoyl-[aryl-carrier protein] <=> N1-(3,4-Dihydroxybenzoyl)-N8-citryl spermidine. N-Citryl-spermidine + 3,4-Dihydroxybenzoyl-[aryl-carrier protein] <=> N1-(3,4-Dihydroxybenzoyl)-N8-citryl spermidine + Aryl-carrier protein (R12597). Catalysed by petrobactin synthase: BHV55_10000.
- N1-(3,4-Dihydroxybenzoyl)-N8,N'8-citryl-bis(spermidine) <=> Petrobactin. N1-(3,4-Dihydroxybenzoyl)-N8,N'8-citryl-bis(spermidine) + 3,4-Dihydroxybenzoyl-[aryl-carrier protein] <=> Petrobactin + Aryl-carrier protein (R12601). Catalysed by petrobactin synthase: BHV55_10000.
- Malonyl-[acyl-carrier protein] + Hexadecanoyl-[acp] <=> 3-Oxostearoyl-[acp]. Hexadecanoyl-[acp] + Malonyl-[acyl-carrier protein] <=> 3-Oxostearoyl-[acp] + Acyl-carrier protein + CO2 (R07762, EC 2.3.1.179). Catalysed by 3-oxoacyl-[acyl-carrier-protein] synthase II: fabF.
- (2E)-Octadecenoyl-[acp] <=> Octadecanoyl-[acyl-carrier protein]. (2E)-Octadecenoyl-[acp] + NADH + H+ <=> Octadecanoyl-[acyl-carrier protein] + NAD+ (R07765, EC 1.3.1.9). Catalysed by enoyl-[acyl-carrier protein] reductase I: fabI.
- Butanoyl-CoA <=> Acetoacetyl-CoA. Butanoyl-CoA + Acetoacetate <=> Butanoic acid + Acetoacetyl-CoA (R01365, EC 2.8.3.9). Catalysed by acetate CoA/acetoacetate CoA-transferase alpha subunit: atoD (BHV55_11365).
- Acetoacetyl-CoA <=> Acetoacetate. Acetoacetyl-CoA + Acetate <=> Acetoacetate + Acetyl-CoA (R01359, EC 2.8.3.8). Catalysed by acetate CoA/acetoacetate CoA-transferase alpha subunit: atoD.
- 3-Oxopropanoate <=> beta-Alanine. beta-Alanine + 2-Oxoglutarate <=> 3-Oxopropanoate + L-Glutamate (R00908, EC 2.6.1.19). Catalysed by 4-aminobutyrate aminotransferase / (S)-3-amino-2-methylpropionate transaminase / 5-aminovalerate transaminase: gabT.
- Propanoyl-CoA <=> Propanoyl phosphate. Propanoyl-CoA + Orthophosphate <=> Propanoyl phosphate + CoA (R00921, EC 2.3.1.8). Catalysed by phosphate acetyltransferase: pta.
- Fumarate <=> L-Aspartate. L-Aspartate <=> Fumarate + Ammonia (R00490, EC 4.3.1.1). Catalysed by aspartate ammonia-lyase: aspA (BHV55_03215), aspA (BHV55_09140), aspA (BHV55_15465).
- L-Glutamate <=> L-Glutamine. L-Glutamine + H2O <=> L-Glutamate + Ammonia (R00256, EC 3.5.1.2, 6.3.5.5). Catalysed by glutaminase: glsA (BHV55_02580), glsA (BHV55_15590); carbamoyl-phosphate synthase large subunit: carB; carbamoyl-phosphate synthase small subunit: carA; phosphoribosylformylglycinamidine synthase subunit PurQ / glutaminase: purQ.
- L-Glutamate <=> D-Glutamate (R00260, EC 5.1.1.3). Catalysed by glutamate racemase: racE (BHV55_04480), racE (BHV55_22465).
- (4R)-4-Hydroxy-2-oxoglutarate <=> L-erythro-4-Hydroxyglutamate. L-erythro-4-Hydroxyglutamate + 2-Oxoglutarate <=> (4R)-4-Hydroxy-2-oxoglutarate + L-Glutamate (R05052, EC 2.6.1.1). Catalysed by aspartate aminotransferase: aspB.
- Glyoxylate <=> Glycolate. Glycolate + Acceptor <=> Glyoxylate + Reduced acceptor (R00476, EC 1.1.99.14). Catalysed by glycolate dehydrogenase FAD-linked subunit: glcD.
- Ammonia <=> Hydroxylamine. Ammonia + NAD+ + H2O <=> Hydroxylamine + NADH + H+ (R00143, EC 1.7.99.1). Catalysed by hydroxylamine reductase: hcp (BHV55_17040).
- Pyruvate <=> Acetyl-CoA. Pyruvate + CoA + NAD+ <=> Acetyl-CoA + CO2 + NADH + H+ (R00209, EC 1.2.1.104). Catalysed by pyruvate dehydrogenase E1 component subunit beta: pdhB (BHV55_19910); dihydrolipoyl dehydrogenase: lpdA.
- Pyruvate <=> Acetyl-CoA. Acetyl-CoA + Formate <=> CoA + Pyruvate (R00212, EC 2.3.1.54). Catalysed by formate C-acetyltransferase: pflB (BHV55_02630).
- Pyruvate <=> (S)-Lactate. (S)-Lactate + NAD+ <=> Pyruvate + NADH + H+ (R00703, EC 1.1.1.27). Catalysed by L-lactate dehydrogenase: BHV55_09710.
- Pyruvate <=> L-Cysteine. L-Cysteine + H2O <=> Hydrogen sulfide + Pyruvate + Ammonia (R00782, EC 4.4.1.13). Catalysed by cysteine-S-conjugate beta-lyase: metC.
- L-Cystine <=> Thiocysteine. L-Cystine + H2O <=> Pyruvate + Ammonia + Thiocysteine (R02408, EC 4.4.1.13). Catalysed by cysteine-S-conjugate beta-lyase: metC.
- L-Cysteate <=> 3-Sulfopyruvate. L-Cysteate + 2-Oxoglutarate <=> 3-Sulfopyruvate + L-Glutamate (R02433, EC 2.6.1.1). Catalysed by aspartate aminotransferase: aspB.
- D-Alanine <=> O-D-Alanyl-poly(ribitol phosphate). ATP + D-Alanine + Poly(ribitol phosphate) <=> AMP + Diphosphate + O-D-Alanyl-poly(ribitol phosphate) (R02718, EC 6.1.1.13). Catalysed by D-alanine--poly(phosphoribitol) ligase subunit 1: dltA (BHV55_07280); D-alanine--poly(phosphoribitol) ligase subunit 2: dltC (BHV55_07270).
- 3-Sulfinylpyruvate <=> 3-Sulfino-L-alanine. 3-Sulfino-L-alanine + 2-Oxoglutarate <=> 3-Sulfinylpyruvate + L-Glutamate (R02619, EC 2.6.1.1). Catalysed by aspartate aminotransferase: aspB.
- Mercaptopyruvate <=> L-Cysteine. L-Cysteine + 2-Oxoglutarate <=> Mercaptopyruvate + Glutamate (R00896, EC 2.6.1.1). Catalysed by aspartate aminotransferase: aspB.
- 2-Oxoglutarate <=> Succinyl-CoA. 2-Oxoglutarate + CoA + NAD+ <=> Succinyl-CoA + CO2 + NADH + H+ (R08549, EC 1.2.1.105). Catalysed by 2-oxoglutarate dehydrogenase E1 component: odhA; dihydrolipoyl dehydrogenase: lpdA; 2-oxoglutarate dehydrogenase E2 component (dihydrolipoamide succinyltransferase): odhB.
- D-Glutamate <=> D-Glutamine. D-Glutamine + H2O <=> D-Glutamate + Ammonia (R01579, EC 3.5.1.2). Catalysed by glutaminase: glsA; phosphoribosylformylglycinamidine synthase subunit PurQ / glutaminase: purQ.
- 2-Methylpropanoyl-CoA <=> 2-Methylprop-2-enoyl-CoA. 2-Methylpropanoyl-CoA + Acceptor <=> 2-Methylprop-2-enoyl-CoA + Reduced acceptor (R02661, EC 1.3.8.1). Catalysed by butyryl-CoA dehydrogenase: acdA.
- (S)-Methylmalonate semialdehyde <=> L-3-Aminoisobutanoate. L-3-Aminoisobutanoate + 2-Oxoglutarate <=> (S)-Methylmalonate semialdehyde + L-Glutamate (R04188, EC 2.6.1.22). Catalysed by 4-aminobutyrate aminotransferase / (S)-3-amino-2-methylpropionate transaminase / 5-aminovalerate transaminase: gabT.
- Itaconate <=> Itaconyl-CoA. ATP + Itaconate + CoA <=> ADP + Orthophosphate + Itaconyl-CoA (R02404, EC 6.2.1.5). Catalysed by succinyl-CoA synthetase alpha subunit: sucD; succinyl-CoA synthetase beta subunit: sucC.
- GTP <=> Guanosine 3'-diphosphate 5'-triphosphate. ATP + GTP <=> AMP + Guanosine 3'-diphosphate 5'-triphosphate (R00429, EC 2.7.6.5). Catalysed by GTP diphosphokinase / guanosine-3',5'-bis(diphosphate) 3'-diphosphatase: relA (BHV55_22080).
- Guanosine 3',5'-bis(diphosphate) <=> GDP. Guanosine 3',5'-bis(diphosphate) + H2O <=> GDP + Diphosphate (R00336, EC 3.1.7.2). Catalysed by GTP diphosphokinase / guanosine-3',5'-bis(diphosphate) 3'-diphosphatase: relA.
- Guanine <=> GMP. GMP + Diphosphate <=> Guanine + 5-Phospho-alpha-D-ribose 1-diphosphate (R01229, EC 2.4.2.8). Catalysed by hypoxanthine phosphoribosyltransferase: hpt (BHV55_00365), hpt (BHV55_24045).
- Xanthine <=> Xanthosine 5'-phosphate. Xanthosine 5'-phosphate + Diphosphate <=> Xanthine + 5-Phospho-alpha-D-ribose 1-diphosphate (R02142, EC 2.4.2.8). Catalysed by hypoxanthine phosphoribosyltransferase: hpt.
- Xanthosine <=> Xanthine. Xanthosine + Orthophosphate <=> Xanthine + alpha-D-Ribose 1-phosphate (R02297, EC 2.4.2.1). Catalysed by purine-nucleoside phosphorylase: deoD.
- Deoxyguanosine <=> Guanine. Deoxyguanosine + Orthophosphate <=> Guanine + 2-Deoxy-D-ribose 1-phosphate (R01969, EC 2.4.2.1). Catalysed by purine-nucleoside phosphorylase: deoD.
- Dihydrofolate <=> Folate. Dihydrofolate + NAD+ <=> Folate + NADH + H+ (R02235, EC 1.5.1.3). Catalysed by dihydrofolate reductase: dfrA.
- Folate <=> Tetrahydrofolate. Tetrahydrofolate + 2 NAD+ <=> Folate + 2 NADH + 2 H+ (R00937, EC 1.5.1.3). Catalysed by dihydrofolate reductase: dfrA.
- Folate <=> Tetrahydrofolate. Tetrahydrofolate + 2 NADP+ <=> Folate + 2 NADPH + 2 H+ (R00940, EC 1.5.1.3). Catalysed by dihydrofolate reductase: dfrA.
- Dihydrofolate <=> Folate. Dihydrofolate + NADP+ <=> Folate + NADPH + H+ (R02236, EC 1.5.1.3). Catalysed by dihydrofolate reductase: dfrA.
- Adenosine <=> Adenine. Adenosine + Orthophosphate <=> Adenine + alpha-D-Ribose 1-phosphate (R01561, EC 2.4.2.1). Catalysed by purine-nucleoside phosphorylase: deoD.
- Deoxyadenosine <=> Adenine. Deoxyadenosine + Orthophosphate <=> Adenine + 2-Deoxy-D-ribose 1-phosphate (R02557, EC 2.4.2.1). Catalysed by purine-nucleoside phosphorylase: deoD.
- Methanesulfonic acid <=> Sulfite. Methanesulfonic acid + Reduced FMN + Oxygen <=> FMN + Sulfite + H2O + Formaldehyde (R10206, EC 1.14.14.34, 1.14.14.5). Catalysed by alkanesulfonate monooxygenase: ssuD (BHV55_14465).
- Hypoxanthine <=> Adenine. Adenine + H2O <=> Hypoxanthine + Ammonia (R01244, EC 3.5.4.2). Catalysed by adenine deaminase: BHV55_14975.
- Hypoxanthine <=> Deoxyinosine. Deoxyinosine + Orthophosphate <=> Hypoxanthine + 2-Deoxy-D-ribose 1-phosphate (R02748, EC 2.4.2.1). Catalysed by purine-nucleoside phosphorylase: deoD.
- IMP <=> Hypoxanthine. IMP + Diphosphate <=> Hypoxanthine + 5-Phospho-alpha-D-ribose 1-diphosphate (R01132, EC 2.4.2.8). Catalysed by hypoxanthine phosphoribosyltransferase: hpt.
- IMP <=> GMP. IMP + Ammonia + NADP+ <=> GMP + NADPH + H+ (R01134, EC 1.7.1.7). Catalysed by GMP reductase: guaC (BHV55_27150).
- 3-Methyl-2-oxobutanoic acid <=> L-Valine. L-Valine + H2O + NAD+ <=> 3-Methyl-2-oxobutanoic acid + Ammonia + NADH + H+ (R01434, EC 1.4.1.9). Catalysed by leucine dehydrogenase: BHV55_20890.
- 3-Methyl-2-oxobutanoic acid <=> [Dihydrolipoyllysine-residue (2-methylpropanoyl)transferase] S-(2-methylpropanoyl)dihydrolipoyllysine. 3-Methyl-2-oxobutanoic acid + Enzyme N6-(lipoyl)lysine <=> [Dihydrolipoyllysine-residue (2-methylpropanoyl)transferase] S-(2-methylpropanoyl)dihydrolipoyllysine + CO2 (R01701, EC 1.2.4.4). Catalysed by 2-oxoisovalerate dehydrogenase E1 component subunit alpha: bfmBAA.
- 2-Oxobutanoate <=> Propanoyl-CoA. 2-Oxobutanoate + CoA <=> Propanoyl-CoA + Formate (R06987, EC 2.3.1.54). Catalysed by formate C-acetyltransferase: pflB.
- 2-Oxobutanoate <=> 2-(alpha-Hydroxypropyl)thiamine diphosphate. 2-Oxobutanoate + Thiamin diphosphate <=> 2-(alpha-Hydroxypropyl)thiamine diphosphate + CO2 (R10996, EC 1.2.4.4). Catalysed by 2-oxoisovalerate dehydrogenase E1 component subunit alpha: bfmBAA.
- 2-(alpha-Hydroxypropyl)thiamine diphosphate <=> Enzyme N6-(S-propyldihydrolipoyl)lysine. 2-(alpha-Hydroxypropyl)thiamine diphosphate + Enzyme N6-(lipoyl)lysine <=> Enzyme N6-(S-propyldihydrolipoyl)lysine + Thiamin diphosphate (R10997, EC 1.2.4.4). Catalysed by 2-oxoisovalerate dehydrogenase E1 component subunit alpha: bfmBAA.
- (S)-3-Methyl-2-oxopentanoic acid <=> L-Isoleucine. L-Isoleucine + NAD+ + H2O <=> (S)-3-Methyl-2-oxopentanoic acid + Ammonia + NADH + H+ (R02196, EC 1.4.1.9). Catalysed by leucine dehydrogenase: BHV55_20890.
- (S)-3-Methyl-2-oxopentanoic acid <=> [Dihydrolipoyllysine-residue (2-methylpropanoyl)transferase] S-(2-methylbutanoyl)dihydrolipoyllysine. (S)-3-Methyl-2-oxopentanoic acid + Enzyme N6-(lipoyl)lysine <=> [Dihydrolipoyllysine-residue (2-methylpropanoyl)transferase] S-(2-methylbutanoyl)dihydrolipoyllysine + CO2 (R04225, EC 1.2.4.4). Catalysed by 2-oxoisovalerate dehydrogenase E1 component subunit alpha: bfmBAA.
- D-Fructose 1-phosphate <=> D-Fructose 1,6-bisphosphate. ATP + D-Fructose 1-phosphate <=> ADP + D-Fructose 1,6-bisphosphate (R13203, EC 2.7.1.56). Catalysed by 1-phosphofructokinase: pfkB (BHV55_18645).
- alpha-D-Glucose 6-phosphate <=> alpha-D-Glucose. Protein N(pi)-phospho-L-histidine + D-Glucose <=> Protein histidine + alpha-D-Glucose 6-phosphate (R02738, EC 2.7.1.199). Catalysed by glucose PTS system EIICBA or EIICB component: ptsG (BHV55_20315).
- L-Lysine <=> (3S)-3,6-Diaminohexanoate (R00461, EC 5.4.3.2). Catalysed by lysine 2,3-aminomutase: ablA (BHV55_11390).
- Uroporphyrinogen I <=> Coproporphyrinogen I. Uroporphyrinogen I <=> Coproporphyrinogen I + 4 CO2 (R04972, EC 4.1.1.37). Catalysed by uroporphyrinogen decarboxylase: hemE.
- Heme <=> Heme O. Heme + H2O + trans,trans-Farnesyl diphosphate <=> Heme O + Diphosphate (R07411, EC 2.5.1.141). Catalysed by heme o synthase: ctaB (BHV55_19775).
- alpha-D-Ribose 1-phosphate <=> D-Ribose 5-phosphate (R01057, EC 5.4.2.7). Catalysed by phosphopentomutase: deoB (BHV55_20505).
- UMP <=> Uracil. UMP + Diphosphate <=> Uracil + 5-Phospho-alpha-D-ribose 1-diphosphate (R00966, EC 2.4.2.9). Catalysed by uracil phosphoribosyltransferase: upp (BHV55_26470); pyrimidine operon attenuation protein / uracil phosphoribosyltransferase: pyrR (BHV55_19505).
- 1-Phosphatidyl-D-myo-inositol <=> Inositol 1-phosphate. 1-Phosphatidyl-D-myo-inositol + H2O <=> Inositol 1-phosphate + 1,2-Diacyl-sn-glycerol (R03332, EC 4.6.1.13). Catalysed by 1-phosphatidylinositol phosphodiesterase: plcA (BHV55_18845).
- Links Menaquinol and Menaquinone. 2 Menaquinol + Oxygen + n H+ <=> 2 Menaquinone + 2 H2O + n H+ (R09492, EC 7.1.1.5). Catalysed by cytochrome aa3-600 menaquinol oxidase subunit III: qoxC (BHV55_03660).
- Links Ubiquinol and Ubiquinone. 2 Ubiquinol + Oxygen + 4 H+ <=> 2 Ubiquinone + 2 H2O + 4 H+ (R11325, EC 7.1.1.7). Catalysed by cytochrome bd ubiquinol oxidase subunit I: cydA (BHV55_09780), cydA (BHV55_23945), cydA (BHV55_25965).
- UDP-N-acetylmuramoyl-L-alanyl-gamma-D-glutamyl-meso-2,6-diaminopimelate <=> UDP-N-acetylmuramoyl-L-alanyl-D-glutamyl-6-carboxy-L-lysyl-D-alanyl-D-alanine. ATP + UDP-N-acetylmuramoyl-L-alanyl-gamma-D-glutamyl-meso-2,6-diaminopimelate + D-Alanyl-D-alanine <=> ADP + Orthophosphate + UDP-N-acetylmuramoyl-L-alanyl-D-glutamyl-6-carboxy-L-lysyl-D-alanyl-D-alanine (R04617, EC 6.3.2.10). Catalysed by UDP-N-acetylmuramoyl-tripeptide--D-alanyl-D-alanine ligase: murF (BHV55_01325).
- O-Succinyl-L-homoserine <=> 2-Oxobutanoate. O-Succinyl-L-homoserine + H2O <=> 2-Oxobutanoate + Succinate + Ammonia (R00999, EC 2.5.1.48). Catalysed by cystathionine gamma-synthase: metI.
- O-Succinyl-L-homoserine <=> L-Homocysteine. O-Succinyl-L-homoserine + Hydrogen sulfide <=> L-Homocysteine + Succinate (R01288, EC 2.5.1.48). Catalysed by cystathionine gamma-synthase: metI.
- Nicotinate D-ribonucleoside <=> Nicotinate. Nicotinate D-ribonucleoside + Orthophosphate <=> Nicotinate + alpha-D-Ribose 1-phosphate + H+ (R02295, EC 2.4.2.1). Catalysed by purine-nucleoside phosphorylase: deoD.
- 4-Methyl-2-oxopentanoate <=> L-Leucine. L-Leucine + H2O + NAD+ <=> 4-Methyl-2-oxopentanoate + Ammonia + NADH + H+ (R01088, EC 1.4.1.9). Catalysed by leucine dehydrogenase: BHV55_20890.
- Links Enzyme N6-(lipoyl)lysine + 4-Methyl-2-oxopentanoate and [Dihydrolipoyllysine-residue (2-methylpropanoyl)transferase] S-(3-methylbutanoyl)dihydrolipoyllysine. 4-Methyl-2-oxopentanoate + Enzyme N6-(lipoyl)lysine <=> [Dihydrolipoyllysine-residue (2-methylpropanoyl)transferase] S-(3-methylbutanoyl)dihydrolipoyllysine + CO2 (R01702, EC 1.2.4.4). Catalysed by 2-oxoisovalerate dehydrogenase E1 component subunit alpha: bfmBAA.
- L-Citrulline <=> L-Arginine. L-Arginine + H2O <=> L-Citrulline + Ammonia (R00552, EC 3.5.3.6). Catalysed by arginine deiminase: arcA (BHV55_02165).
- O-Phospho-L-serine <=> L-Cysteine. O-Phospho-L-serine + Hydrogen sulfide <=> L-Cysteine + Orthophosphate (R07274, EC 2.5.1.47). Catalysed by cysteine synthase: cysK.
- 7,8-Diaminononanoate <=> 8-Amino-7-(carboxyamino)nonanoate. 7,8-Diaminononanoate + CO2 <=> 8-Amino-7-(carboxyamino)nonanoate (R12933, EC 6.3.3.3). Catalysed by dethiobiotin synthetase: bioD.
- Urea <=> HCO3-. Urea + 2 H2O <=> HCO3- + 2 Ammonia (R13420, EC 3.5.1.5). Catalysed by urease subunit alpha: ureC (BHV55_18075).
- Tetrahydrobiopterin <=> 7,8-Dihydrobiopterin. Tetrahydrobiopterin + NADP+ <=> 7,8-Dihydrobiopterin + NADPH + H+ (R11765, EC 1.5.1.3). Catalysed by dihydrofolate reductase: dfrA.
- Propanoate <=> Propanoyl phosphate. ATP + Propanoate <=> ADP + Propanoyl phosphate (R01353, EC 2.7.2.1). Catalysed by acetate kinase: ackA.
- D-Tagatose 6-phosphate <=> D-Tagatose 1,6-bisphosphate. D-Tagatose 6-phosphate + ATP <=> D-Tagatose 1,6-bisphosphate + ADP (R03236, EC 2.7.1.11). Catalysed by 6-phosphofructokinase 1: pfkA.
- D-Tagatose 6-phosphate <=> D-Tagatose 1,6-bisphosphate. CTP + D-Tagatose 6-phosphate <=> CDP + D-Tagatose 1,6-bisphosphate (R03237, EC 2.7.1.11). Catalysed by 6-phosphofructokinase 1: pfkA.
- D-Tagatose 6-phosphate <=> D-Tagatose 1,6-bisphosphate. UTP + D-Tagatose 6-phosphate <=> UDP + D-Tagatose 1,6-bisphosphate (R03238, EC 2.7.1.11). Catalysed by 6-phosphofructokinase 1: pfkA.
- D-Tagatose 6-phosphate <=> D-Tagatose 1,6-bisphosphate. ITP + D-Tagatose 6-phosphate <=> IDP + D-Tagatose 1,6-bisphosphate (R03239, EC 2.7.1.11). Catalysed by 6-phosphofructokinase 1: pfkA.
- 3,4-Dihydroxymandelaldehyde <=> 3,4-Dihydroxyphenylethyleneglycol. 3,4-Dihydroxyphenylethyleneglycol + NAD+ <=> 3,4-Dihydroxymandelaldehyde + NADH + H+ (R04880, EC 1.1.1.1). Catalysed by acetaldehyde dehydrogenase / alcohol dehydrogenase: adhE.
- sn-Glycerol 3-phosphate <=> Glycerone phosphate. sn-Glycerol 3-phosphate + NAD+ <=> Glycerone phosphate + NADH + H+ (R00842, EC 1.1.1.94). Catalysed by glycerol-3-phosphate dehydrogenase (NAD(P)+): gpsA (BHV55_07935).
- sn-Glycerol 3-phosphate <=> Glycerone phosphate. sn-Glycerol 3-phosphate + NADP+ <=> Glycerone phosphate + NADPH + H+ (R00844, EC 1.1.1.94). Catalysed by glycerol-3-phosphate dehydrogenase (NAD(P)+): gpsA.
- sn-Glycerol 3-phosphate <=> Glycerol. ATP + Glycerol <=> ADP + sn-Glycerol 3-phosphate (R00847, EC 2.7.1.30). Catalysed by glycerol kinase: glpK (BHV55_05595).
- sn-Glycerol 3-phosphate <=> Glycerone phosphate. sn-Glycerol 3-phosphate + FAD <=> Glycerone phosphate + FADH2 (R00848, EC 1.1.5.3). Catalysed by glycerol-3-phosphate dehydrogenase: glpD (BHV55_05600).
- N-Acetyl-D-glucosamine 6-phosphate <=> D-Glucosamine 6-phosphate. N-Acetyl-D-glucosamine 6-phosphate + H2O <=> D-Glucosamine 6-phosphate + Acetate (R02059, EC 3.5.1.25). Catalysed by N-acetylglucosamine-6-phosphate deacetylase: nagA (BHV55_20340).
- N-Acetyl-D-glucosamine 6-phosphate <=> N-Acetylmuramic acid 6-phosphate. (R)-Lactate + N-Acetyl-D-glucosamine 6-phosphate <=> N-Acetylmuramic acid 6-phosphate + H2O (R08555, EC 4.2.1.126). Catalysed by N-acetylmuramic acid 6-phosphate etherase: murQ (BHV55_04345).
- CDP-diacylglycerol <=> Phosphatidylglycerophosphate. CDP-diacylglycerol + sn-Glycerol 3-phosphate <=> CMP + Phosphatidylglycerophosphate (R01801, EC 2.7.8.5). Catalysed by CDP-diacylglycerol---glycerol-3-phosphate 3-phosphatidyltransferase: pgsA (BHV55_18950).
- Cys-Gly <=> Glycine + L-Cysteine. Cys-Gly + H2O <=> L-Cysteine + Glycine (R00899, EC 3.4.11.1, 3.4.13.-). Catalysed by leucyl aminopeptidase: pepA (BHV55_24580); dipeptidase D: pepD (BHV55_12220).
- R-S-Cysteinylglycine <=> S-Substituted L-cysteine. R-S-Cysteinylglycine + H2O <=> S-Substituted L-cysteine + Glycine (R04951, EC 3.4.11.1, 3.4.13.-). Catalysed by leucyl aminopeptidase: pepA; dipeptidase D: pepD.
- Glutathione disulfide <=> Glutathione. Hydrogen peroxide + 2 Glutathione <=> Glutathione disulfide + 2 H2O (R00274, EC 1.11.1.9). Catalysed by glutathione peroxidase: bsaA (BHV55_10645).
- L-Asparagine <=> L-Aspartate. L-Asparagine + H2O <=> L-Aspartate + Ammonia (R00485, EC 3.5.1.1). Catalysed by L-asparaginase: ansA (BHV55_07885), ansA (BHV55_15470).
- L-Asparagine <=> L-Aspartate. ATP + L-Aspartate + L-Glutamine + H2O <=> AMP + Diphosphate + L-Asparagine + L-Glutamate (R00578, EC 6.3.5.4). Catalysed by asparagine synthase (glutamine-hydrolysing): asnB (BHV55_06120), asnB (BHV55_08905), asnB (BHV55_11150), asnB (BHV55_15385).
- ITP <=> IDP. ATP + IDP <=> ADP + ITP (R00722, EC 2.7.4.6). Catalysed by nucleoside-diphosphate kinase: ndk.
- Ethanol <=> Acetaldehyde. Ethanol + NAD+ <=> Acetaldehyde + NADH + H+ (R00754, EC 1.1.1.1). Catalysed by acetaldehyde dehydrogenase / alcohol dehydrogenase: adhE.
- D-Ribose <=> D-Ribose 5-phosphate. ATP + D-Ribose <=> ADP + D-Ribose 5-phosphate (R01051, EC 2.7.1.15). Catalysed by ribokinase: rbsK (BHV55_03470).
- Butanal <=> Butanoyl-CoA. Butanal + CoA + NAD+ <=> Butanoyl-CoA + NADH + H+ (R01172, EC 1.2.1.10). Catalysed by acetaldehyde dehydrogenase / alcohol dehydrogenase: adhE.
- Butanoylphosphate <=> Butanoyl-CoA. Butanoyl-CoA + Orthophosphate <=> CoA + Butanoylphosphate (R01174, EC 2.3.1.19). Catalysed by phosphate butyryltransferase: yqiS (BHV55_20895).
- Acyl-[acyl-carrier protein] <=> trans-2,3-Dehydroacyl-[acyl-carrier protein]. Acyl-[acyl-carrier protein] + NADP+ <=> trans-2,3-Dehydroacyl-[acyl-carrier protein] + NADPH + H+ (R01404, EC 1.3.1.10). Catalysed by enoyl-[acyl-carrier protein] reductase I: fabI.
- Butanoic acid <=> Butanoyl-CoA. Butanoyl-CoA + Acetate <=> Butanoic acid + Acetyl-CoA (R01179, EC 2.8.3.8). Catalysed by acetate CoA/acetoacetate CoA-transferase alpha subunit: atoD.
- O-Acetyl-L-homoserine <=> L-Homocysteine. O-Acetyl-L-homoserine + Thiosulfate + Thioredoxin + H+ <=> L-Homocysteine + Sulfite + Thioredoxin disulfide + Acetate (R02026). Catalysed by cystathionine gamma-synthase: metI.
- Nicotinamide-beta-riboside <=> Nicotinamide. Nicotinamide-beta-riboside + Orthophosphate <=> Nicotinamide + alpha-D-Ribose 1-phosphate (R02294, EC 2.4.2.1). Catalysed by purine-nucleoside phosphorylase: deoD.
- Nicotinamide D-ribonucleotide <=> NAD+. ATP + Nicotinamide D-ribonucleotide <=> Diphosphate + NAD+ (R00137, EC 2.7.7.18). Catalysed by nicotinate-nucleotide adenylyltransferase: nadD.
- Deoxyuridine <=> Uracil. Deoxyuridine + Orthophosphate <=> Uracil + 2-Deoxy-D-ribose 1-phosphate (R02484, EC 2.4.2.1). Catalysed by purine-nucleoside phosphorylase: deoD.
- 2-Deoxy-D-ribose 1-phosphate <=> 2-Deoxy-D-ribose 5-phosphate (R02749, EC 5.4.2.7). Catalysed by phosphopentomutase: deoB.
- 2-Deoxy-D-ribose 5-phosphate <=> Deoxyribose. 2-Deoxy-D-ribose 5-phosphate + ADP <=> Deoxyribose + ATP (R02750, EC 2.7.1.15). Catalysed by ribokinase: rbsK.
- UDP-N-acetylmuramoyl-L-alanyl-gamma-D-glutamyl-L-lysine <=> UDPMurNAc(oyl-L-Ala-D-gamma-Glu-L-Lys-D-Ala-D-Ala). ATP + UDP-N-acetylmuramoyl-L-alanyl-gamma-D-glutamyl-L-lysine + D-Alanyl-D-alanine <=> ADP + Orthophosphate + UDPMurNAc(oyl-L-Ala-D-gamma-Glu-L-Lys-D-Ala-D-Ala) (R04573, EC 6.3.2.10). Catalysed by UDP-N-acetylmuramoyl-tripeptide--D-alanyl-D-alanine ligase: murF.
- Pantetheine <=> Pantetheine 4'-phosphate. ATP + Pantetheine <=> ADP + Pantetheine 4'-phosphate (R02971, EC 2.7.1.33). Catalysed by type II pantothenate kinase: coaW.
- 3-Mercaptolactate <=> Mercaptopyruvate. 3-Mercaptolactate + NAD+ <=> Mercaptopyruvate + NADH + H+ (R03104, EC 1.1.1.27). Catalysed by L-lactate dehydrogenase: BHV55_09710.
- O-Acetyl-L-homoserine <=> L-Cystathionine. O-Acetyl-L-homoserine + L-Cysteine <=> L-Cystathionine + Acetate (R03217, EC 2.5.1.48). Catalysed by cystathionine gamma-synthase: metI.
- Carbamate <=> Carbamoyl phosphate. ATP + Carbamate <=> ADP + Carbamoyl phosphate (R01395, EC 6.3.5.5). Catalysed by carbamoyl-phosphate synthase large subunit: carB; carbamoyl-phosphate synthase small subunit: carA.
- L-Selenocysteine <=> L-Alanine + Hydrogen selenide. L-Selenocysteine + Reduced acceptor <=> Hydrogen selenide + L-Alanine + Acceptor (R03599, EC 4.4.1.16). Catalysed by cysteine desulfurase / selenocysteine lyase: sufS (BHV55_24890).
- Glutaminyl-tRNA <=> L-Glutamyl-tRNA(Gln). Glutaminyl-tRNA + L-Glutamate + Orthophosphate + ADP <=> L-Glutamyl-tRNA(Gln) + L-Glutamine + ATP + H2O (R03905, EC 6.3.5.7). Catalysed by aspartyl-tRNA(Asn)/glutamyl-tRNA(Gln) amidotransferase subunit B: gatB (BHV55_01860); aspartyl-tRNA(Asn)/glutamyl-tRNA(Gln) amidotransferase subunit C: gatC (BHV55_01850).
- L-Glutamyl-tRNA(Gln) <=> L-Glutamate. ATP + L-Glutamate + tRNA(Gln) <=> AMP + Diphosphate + L-Glutamyl-tRNA(Gln) (R03651, EC 6.1.1.24). Catalysed by nondiscriminating glutamyl-tRNA synthetase: gltX.
- 2-Aminoethylphosphonate <=> Phosphonoacetaldehyde. 2-Aminoethylphosphonate + Pyruvate <=> Phosphonoacetaldehyde + L-Alanine (R04152, EC 2.6.1.37). Catalysed by 2-aminoethylphosphonate-pyruvate transaminase: phnW (BHV55_07070).
- 2-Methylbut-2-enoyl-CoA <=> (S)-2-Methylbutanoyl-CoA. (S)-2-Methylbutanoyl-CoA + Acceptor <=> 2-Methylbut-2-enoyl-CoA + Reduced acceptor (R03172, EC 1.3.8.1). Catalysed by butyryl-CoA dehydrogenase: acdA.
- L-Selenocysteine <=> L-Selenocystathionine. O-Phosphorylhomoserine + L-Selenocysteine <=> L-Selenocystathionine + Orthophosphate (R04944, EC 2.5.1.48). Catalysed by cystathionine gamma-synthase: metI.
- L-Selenocystathionine <=> Selenohomocysteine. L-Selenocystathionine + H2O <=> Selenohomocysteine + Ammonia + Pyruvate (R04941, EC 4.4.1.13). Catalysed by cysteine-S-conjugate beta-lyase: metC.
- Selenohomocysteine <=> L-Selenomethionine. Selenohomocysteine + 5-Methyltetrahydropteroyltri-L-glutamate <=> L-Selenomethionine + Tetrahydropteroyltri-L-glutamate (R09365, EC 2.1.1.14). Catalysed by 5-methyltetrahydropteroyltriglutamate--homocysteine methyltransferase: metE.
- L-Selenocysteine <=> L-Selenocystathionine. O-Succinyl-L-homoserine + L-Selenocysteine <=> L-Selenocystathionine + Succinate (R04946, EC 2.5.1.48). Catalysed by cystathionine gamma-synthase: metI.
- trans-3-Chloroallyl aldehyde <=> trans-3-Chloro-2-propene-1-ol. trans-3-Chloro-2-propene-1-ol + NAD+ <=> trans-3-Chloroallyl aldehyde + NADH + H+ (R05233, EC 1.1.1.1). Catalysed by acetaldehyde dehydrogenase / alcohol dehydrogenase: adhE.
- cis-3-Chloroallyl aldehyde <=> cis-3-Chloro-2-propene-1-ol. cis-3-Chloro-2-propene-1-ol + NAD+ <=> cis-3-Chloroallyl aldehyde + NADH + H+ (R05234, EC 1.1.1.1). Catalysed by acetaldehyde dehydrogenase / alcohol dehydrogenase: adhE.
- Acyl-[acyl-carrier protein] + Malonyl-[acyl-carrier protein] <=> 3-Oxoacyl-[acyl-carrier protein] + CO2 + Acyl-carrier protein (R02768, EC 2.3.1.179). Catalysed by 3-oxoacyl-[acyl-carrier-protein] synthase II: fabF.

## Other genes on the map
- atpE (BHV55_26445): F-type H+-transporting ATPase subunit c [K02110]
- atpD (BHV55_26420): F-type H+/Na+-transporting ATPase subunit beta [K02112; EC 7.1.2.2, 7.2.2.1]
- atpH (BHV55_26435): F-type H+-transporting ATPase subunit delta [K02113]
- atpC (BHV55_26415): F-type H+-transporting ATPase subunit epsilon [K02114]
- atpG (BHV55_26425): F-type H+-transporting ATPase subunit gamma [K02115]
- ctaD (BHV55_19765): cytochrome c oxidase subunit I [K02274; EC 7.1.1.9]
- coxB (BHV55_19770): cytochrome c oxidase subunit II [K02275; EC 7.1.1.9]
- ctaE (BHV55_19760): cytochrome c oxidase subunit III [K02276; EC 7.1.1.9]
- ctaF (BHV55_19755): cytochrome c oxidase subunit IV [K02277; EC 7.1.1.9]
- qcrB (BHV55_08025): quinol---cytochrome c reductase cytochrome b subunit, bacillus type [K03887; EC 7.1.1.8]
- BHV55_05760: PBP1A family penicillin-binding protein [K12555; EC 2.4.99.28, 3.4.16.4]
- BHV55_12530: penicillin-binding protein 2 [K21465]

## Modules complete in this genome
- Lysine biosynthesis, DAP aminotransferase pathway, aspartate => lysine (M00527)
- Cysteine biosynthesis, serine => cysteine (M00021)
- Histidine biosynthesis, PRPP => histidine (M00026)
- De novo purine biosynthesis, PRPP + glutamine => IMP (M00048)
- Adenine ribonucleotide biosynthesis, IMP => ADP,ATP (M00049)
- Pyrimidine ribonucleotide biosynthesis, UMP => UDP/UTP,CDP/CTP (M00052)
- Citrate cycle, first carbon oxidation, oxaloacetate => 2-oxoglutarate (M00010)
- Citrate cycle, second carbon oxidation, 2-oxoglutarate => oxaloacetate (M00011)
- Glyoxylate cycle (M00012)
- Menaquinone biosynthesis, chorismate (+ polyprenyl-PP) => menaquinol (M00116)
- Pentose phosphate pathway, non-oxidative phase, fructose-6P => ribose-5P (M00007)
- C5 isoprenoid biosynthesis, non-mevalonate pathway (M00096)
- Cytochrome bc1 complex respiratory unit (M00151)
- Cytochrome c oxidase, prokaryotes (M00155)
- Cytochrome aa3-600 menaquinol oxidase (M00416)
- Isoleucine biosynthesis, threonine => 2-oxobutanoate => isoleucine (M00570)
- Pimeloyl-ACP biosynthesis, BioC-BioH pathway, malonyl-ACP => pimeloyl-ACP (M00572)
- F-type ATPase, prokaryotes and chloroplasts (M00157)
- Phosphate acetyltransferase-acetate kinase pathway, acetyl-CoA => acetate (M00579)
- Arginine biosynthesis, ornithine => arginine (M00844)
- Glycogen biosynthesis, glucose-1P => glycogen/starch (M00854)
- UDP-GlcNAc biosynthesis, prokaryotes, Fru-6P => UDP-GlcNAc (M00909)
- Pyridoxal phosphate biosynthesis, R5P + glyceraldehyde-3P + glutamine => pyridoxal-P (M00916)
- UDP-MurNAc biosynthesis, Fru-6P => UDP-MurNAc (M00995)
- PreQ1 biosynthesis, GTP => 7-Aminomethyl-7-deazaguanine (M00988)
- UDP-ManNAcA biosynthesis, UDP-GlcNAc => UDP-ManNAcA (M01014)
- Methylcitrate cycle (M00982)
